IMPSYN-HIGH-HCO3 in an organism or community that the file does not name
Subsystem of Mada106 (Talon-Jost/SynCom), a genome-scale metabolic model of an organism or community that the file does not name. It holds 6 reactions and 4 genes.

1. N6-(1,2-dicarboxyethyl)AMP AMP-lyase (fumarate-forming) (rxn00800_c0), EC 4.3.2.2
   Adenylosuccinate <-> AMP + Fumarate  (cytosol)
   Genes: gnl_DSMZ_unitig_0_quiver_consensus_2851390_2852739

2. 1-(5'-Phosphoribosyl)-5-amino-4-(N-succinocarboxamide)-imidazole AMP-lyase (rxn03136_c0), EC 4.3.2.2
   SAICAR <-> H+ + Fumarate + AICAR  (cytosol)
   Genes: gnl_DSMZ_unitig_0_quiver_consensus_2851390_2852739

3. 10-Formyltetrahydrofolate:5'-phosphoribosyl-5-amino-4-imidazolecarboxamide formyltransferase (rxn03137_c0), EC 2.1.2.3
   10-Formyltetrahydrofolate + AICAR <-> Tetrahydrofolate + FAICAR  (cytosol)
   Genes: gnl_DSMZ_unitig_0_quiver_consensus_2419138_2417552

4. IMP 1,2-hydrolase (decyclizing) (rxn00832_c0), EC 3.5.4.10
   H2O + IMP <-> FAICAR  (cytosol)
   Genes: gnl_DSMZ_unitig_0_quiver_consensus_2419138_2417552

5. NCAIR synthetase and NCAIR mutase (rxn05229_c0), EC 6.3.4.18
   ATP + H2CO3 + AIR -> Phosphate + H+ + ADP + 5'-Phosphoribosyl-4-carboxy-5-aminoimidazole  (cytosol)
   Genes: gnl_DSMZ_unitig_0_quiver_consensus_2307718_2306567

6. 1-(5-Phosphoribosyl)-5-amino-4-carboxyimidazole:L-aspartate ligase (ADP-forming) (rxn03147_c0), EC 6.3.2.6
   ATP + L-Aspartate + 5'-Phosphoribosyl-4-carboxy-5-aminoimidazole -> Phosphate + H+ + ADP + SAICAR  (cytosol)
   Genes: gnl_DSMZ_unitig_0_quiver_consensus_208799_209671

Genes: gnl_DSMZ_unitig_0_quiver_consensus_2851390_2852739, gnl_DSMZ_unitig_0_quiver_consensus_2419138_2417552, gnl_DSMZ_unitig_0_quiver_consensus_208799_209671, gnl_DSMZ_unitig_0_quiver_consensus_2307718_2306567